AGORA2 Staphylococcus aureus subsp aureus M809: Fructose and mannose metabolism
Organism: Staphylococcus aureus subsp aureus M809
6 reactions and 6 genes.

1. D-Fructose 1-Phosphate D-Glyceraldehyde-3-Phosphate-Lyase (FBA2), EC 4.1.2.13
   D-Fructose 1-phosphate ⇌ Dihydroxyacetone phosphate + D-Glyceraldehyde  (cytosol)
   Genes: SAZG_RS14170

2. Hexokinase (D-Mannose:ATP) (HEX4), EC 2.7.1.1, 2.7.1.7
   ATP + D-Mannose → ADP + H+ + D-Mannose 6-phosphate  (cytosol)

3. Mannose-6-Phosphate Isomerase (MAN6PI), EC 5.3.1.8
   D-Mannose 6-phosphate ⇌ D-Fructose 6-phosphate  (cytosol)
   Genes: SAZG_RS16660 or SAZG_RS14260

4. mannitol-1-phosphate 5-dehydrogenase (M1PD), EC 1.1.1.17
   D-Mannitol 1-phosphate + NAD+ ⇌ D-Fructose 6-phosphate + H+ + NADH  (cytosol)
   Genes: SAZG_RS14315

5. Phosphomannomutase (PMANM), EC 5.4.2.8
   D-Mannose 1-phosphate ⇌ D-Mannose 6-phosphate  (cytosol)
   Genes: SAZG_RS15930

6. Hexokinase (D-Fructose:ATP) (HEX7), EC 2.7.1.1, 2.7.1.4
   ATP + D-Fructose → ADP + D-Fructose 6-phosphate + H+  (cytosol)
   Genes: SAZG_RS13740

Genes: SAZG_RS14170, SAZG_RS13740, SAZG_RS14315, SAZG_RS16660, SAZG_RS14260, SAZG_RS15930